Purine catabolism in Staphylococcus capitis CR0101
Subsystem of AGORA 1.03 Staphylococcus capitis CR0101, a genome-scale metabolic model of Staphylococcus capitis CR0101. It holds 9 reactions and 9 genes.

1. 5aizc decarboxylase (5AIZCDC)
   5-amino-1-(5-phospho-D-ribosyl)imidazole-4-carboxylate + H+ => 5-amino-1-(5-phospho-D-ribosyl)imidazole + CO2  (cytosol)
   Genes: (g.209242.CDS.123 and g.209242.CDS.251) or g.209242.CDS.251 or g.209242.CDS.123

2. adenosine hydrolase (ADNUC), EC 3.2.2.1, 3.2.2.7, 3.2.2.8
   Adenosine + H2O => Adenine + D-ribose  (cytosol)
   Genes: g.209242.CDS.848 or g.209242.CDS.460 or g.209242.CDS.2373

3. Purine-Nucleoside Phosphorylase (Deoxyadenosine) (PUNP2), EC 2.4.2.1
   2-deoxyadenosine + phosphate <=> 2-Deoxy-D-ribose 1-phosphate + Adenine  (cytosol)
   Genes: g.209242.CDS.2371

4. Purine-Nucleoside Phosphorylase (Deoxyguanosine) (PUNP4), EC 2.4.2.1, 2.4.2.4
   Deoxyguanosine + phosphate <=> 2-Deoxy-D-ribose 1-phosphate + Guanine  (cytosol)
   Genes: g.209242.CDS.2371

5. Purine-Nucleoside Phosphorylase (Deoxyinosine) (PUNP6), EC 2.4.2.1, 2.4.2.4
   Deoxyinosine + phosphate <=> 2-Deoxy-D-ribose 1-phosphate + Hypoxanthine  (cytosol)
   Genes: g.209242.CDS.2371

6. Purine-Nucleoside Phosphorylase (Inosine) (PUNP5), EC 2.4.2.1, 2.4.2.15
   Inosine + phosphate <=> Hypoxanthine + alpha-D-Ribose 1-phosphate  (cytosol)
   Genes: g.209242.CDS.2371

7. Purine-Nucleoside Phosphorylase (Guanosine) (PUNP3), EC 2.4.2.1, 2.4.2.15
   Guanosine + phosphate <=> Guanine + alpha-D-Ribose 1-phosphate  (cytosol)
   Genes: g.209242.CDS.2371

8. 5-Nucleotidase (IMP) (NTD11), EC 3.1.3.5, 3.1.3.99
   H2O + IMP => Inosine + phosphate  (cytosol)
   Genes: g.209242.CDS.1248

9. xanthine phosphoribosyltransferase (XPPT), EC 2.4.2.22, 2.4.2.8
   5-Phospho-alpha-D-ribose 1-diphosphate + Xanthine => Diphosphate + Xanthosine 5-phosphate  (cytosol)
   Genes: g.209242.CDS.1257 or g.209242.CDS.177

Genes: g.209242.CDS.123, g.209242.CDS.251, g.209242.CDS.848, g.209242.CDS.460, g.209242.CDS.2373, g.209242.CDS.1248, g.209242.CDS.2371, g.209242.CDS.1257, g.209242.CDS.177